Tyrosine, Tryptophan, and Phenylalanine Metabolism in an organism or community that the file does not name
Subsystem of ModelinRefCondition_g1p (SystemsBioinformatics/cbmpy), a genome-scale metabolic model of an organism or community that the file does not name. It holds 19 reactions.
The model file names no subsystems; reactions are grouped by the subsystem or pathway that their identifiers have in BiGG, VMH, KEGG or MetaCyc, so a group may be only a fragment of its pathway.

reaction | equation | compartment | EC | gene rule | PMID
tyrosine transaminase | 2-Oxoglutarate + L-Tyrosine <-> 3-(4-Hydroxyphenyl)pyruvate + L-Glutamate | cytosol | 2.6.1.1, 2.6.1.5, 2.6.1.57 | - | -
phenylalanine transaminase | 2-Oxoglutarate + L-Phenylalanine <-> L-Glutamate + Phenylpyruvate | cytosol | 2.6.1.1, 2.6.1.5, 2.6.1.57 | - | -
shikimate kinase | ATP + Shikimate -> ADP + H+ + Shikimate 5-phosphate | cytosol | 2.7.1.71 | - | -
chorismate synthase | 5-O-(1-Carboxyvinyl)-3-phosphoshikimate -> Phosphate + chorismate | cytosol | 4.2.3.5 | - | -
anthranilate synthase | L-Glutamine + chorismate -> H+ + L-Glutamate + Pyruvate + Anthranilate | cytosol | 4.1.3.27 | - | -
anthranilate phosphoribosyltransferase | 5-Phospho-alpha-D-ribose 1-diphosphate + Anthranilate -> Diphosphate + N-(5-Phospho-D-ribosyl)anthranilate | cytosol | 2.4.2.18 | - | -
phosphoribosylanthranilate isomerase (irreversible) | N-(5-Phospho-D-ribosyl)anthranilate -> 1-(2-Carboxyphenylamino)-1-deoxy-D-ribulose 5-phosphate | cytosol | 5.3.1.24 | - | -
indole-3-glycerol-phosphate synthase | H+ + 1-(2-Carboxyphenylamino)-1-deoxy-D-ribulose 5-phosphate -> CO2 + H2O + C'-(3-Indolyl)-glycerol 3-phosphate | cytosol | 4.1.1.48 | - | -
Tryptophan synthase (indoleglycerol phosphate) | C'-(3-Indolyl)-glycerol 3-phosphate -> Glyceraldehyde 3-phosphate + Indole | cytosol | 4.1.2.8, 4.2.1.20 | - | -
Tryptophan synthase (indole) | Indole + L-Serine <-> L-Tryptophan + H2O | cytosol | 4.2.1.122, 4.2.1.20 | - | -
tryptophan synthase (indoleglycerol phosphate) | L-Serine + C'-(3-Indolyl)-glycerol 3-phosphate -> H2O + Glyceraldehyde 3-phosphate + L-Tryptophan | cytosol | 4.2.1.20 | - | -
chorismate mutase | chorismate -> Prephenate | cytosol | 5.4.99.5 | - | -
prephenate dehydratase | H+ + Prephenate -> CO2 + H2O + Phenylpyruvate | cytosol | 4.2.1.51, 4.2.1.91 | - | -
prephenate dehydrogenase | NAD+ + Prephenate -> NADH + 3-(4-Hydroxyphenyl)pyruvate + CO2 | cytosol | 1.3.1.12 | - | -
amidase | H2O + Indole-3-acetamide -> Ammonium + Indole-3-acetate | cytosol | 3.5.1.4 | - | -
amidase | H2O + 2-Phenylacetamide -> Ammonium + Phenylacetic acid | cytosol | 3.5.1.11, 3.5.1.4 | - | -
3-deoxy-D-arabino-heptulosonate 7-phosphate synthetase | H2O + D-Erythrose 4-phosphate + Phosphoenolpyruvate -> Phosphate + 2-Dehydro-3-deoxy-D-arabino-heptonate 7-phosphate | cytosol | 2.5.1.54 | - | -
3-dehydroquinate synthase | 2-Dehydro-3-deoxy-D-arabino-heptonate 7-phosphate -> Phosphate + 3-Dehydroquinate | cytosol | 4.2.3.4 | - | -
3-dehydroquinate dehydratase, irreversible | 3-Dehydroquinate -> H2O + 3-Dehydroshikimate | cytosol | 4.2.1.10 | - | -